# phospholipid biosynthesis I (18:1(11z)/16:0) (PW000870)

Organism: Escherichia coli K-12 MG1655
Source: ECMDB